One subsystem of bin_101 (hariszaf/microbetag), a genome-scale metabolic model of an organism or community that the file does not name: 3 reactions.
The model file names no subsystems; reactions are grouped by the subsystem or pathway that their identifiers have in BiGG, VMH, KEGG or MetaCyc, so a group may be only a fragment of its pathway.

- DIHYDROLIPOYL-GCVH + NAD => PROTEIN-LIPOYLLYSINE + NADH + H+ in the cytosol. RXN-8629 (EC 1.8.1.4), no gene assigned.
- Glycine + H+ + PROTEIN-LIPOYLLYSINE => CO2 + AMINOMETHYLDIHYDROLIPOYL-GCVH in the cytosol. glycine:H-protein-lipoyllysine oxidoreductase (decarboxylating, acceptor-amino-methylating) (EC 1.4.4.2), no gene assigned.
- AMINOMETHYLDIHYDROLIPOYL-GCVH + Tetrahydrofolate => NH3 + 5-10-Methylenetetrahydrofolate + DIHYDROLIPOYL-GCVH in the cytosol. [protein]-8-S-aminomethyldihydrolipoyllysine:tetrahydrofolate aminomethyltransferase (ammonia-forming) (EC 2.1.2.10), no gene assigned.

Subsystem: glycine biosynthesis II